Pentose and glucuronate interconversions - Moraxella catarrhalis BBH18
KEGG pathway mct00040
Organism: Moraxella catarrhalis BBH18 (Prokaryotes > Bacteria > other Gammaproteobacteria > Moraxella)
The steps and any description are KEGG's general ones. This genome's genes are matched to them by orthology.
Class: Metabolism > Carbohydrate metabolism

[Reactions]
UDP-glucose <=> UDP-glucuronate. UDP-glucose + H2O + 2 NAD+ <=> UDP-glucuronate + 2 NADH + 2 H+ (R00286, EC 1.1.1.22). Catalysed by UDPglucose 6-dehydrogenase: ugd (MCR_1807).
D-Glucose 1-phosphate => UDP-glucose. UTP + D-Glucose 1-phosphate <=> Diphosphate + UDP-glucose (R00289, EC 2.7.7.9). Catalysed by UTP--glucose-1-phosphate uridylyltransferase: galU (MCR_1809).
D-Ribulose 5-phosphate <=> D-Xylulose 5-phosphate (R01529, EC 5.1.3.1). Catalysed by ribulose-phosphate 3-epimerase: rpe (MCR_1077).
